Path2Models BMID000000141292: Nicotinate and nicotinamide metabolism
Organism: Corynebacterium diphtheriae (strain PW8)
32 reactions and 15 genes.
The model assigns no subsystems; reactions are grouped by the KEGG pathway of their KEGG reaction, so a group may be only a fragment of its pathway. Arrows are two-way because the pipeline did not curate directions.

1. Maleate cis-trans-isomerase, EC 5.2.1.1
   fumarate(2-) ⇌ maleate(2-)  (intracellular)
   KEGG R01087

2. maleamate amidohydrolase, EC 3.5.1.107
   H2O + maleamate ⇌ maleate(2-) + NH4(+)  (intracellular)
   KEGG R03540

3. deamido-NAD+:ammonia ligase (AMP-forming), EC 6.3.1.5, 6.3.5.1
   H(+) + diphosphate(3-) + AMP + NAD(+) ⇌ NH4(+) + ATP + deamido-NAD(2-)  (intracellular)
   Genes: CDPW8_1845 or MetaCyc_GHZP_1882_MONOMER
   KEGG R00189

4. Deamino-NAD+ nucleotidohydrolase, EC 3.6.1.22, 3.6.1.9
   H2O + deamido-NAD(2-) ⇌ 2 H(+) + AMP + nicotinate beta-D-ribonucleotide  (intracellular)
   Genes: CDPW8_0725
   KEGG R03004

5. ATP:nicotinamide-nucleotide adenylyltransferase, EC 2.7.7.1, 2.7.7.18
   H(+) + nicotinate beta-D-ribonucleotide + ATP ⇌ diphosphate(3-) + deamido-NAD(2-)  (intracellular)
   Genes: CDPW8_1768 or MetaCyc_GHZP_1800_MONOMER
   KEGG R03005

6. Deamido-NAD+:L-glutamine amido-ligase (AMP-forming), EC 6.3.1.5, 6.3.5.1
   H2O + ATP + deamido-NAD(2-) + L-glutamine zwitterion ⇌ H(+) + diphosphate(3-) + AMP + NAD(+) + L-glutamate  (intracellular)
   Genes: CDPW8_1845 or MetaCyc_GHZP_1882_MONOMER
   KEGG R00257

7. NAD+ phosphohydrolase, EC 3.6.1.22, 3.6.1.9, 6.5.1.2
   H2O + NAD(+) ⇌ 2 H(+) + AMP + beta-nicotinamide D-ribonucleotide  (intracellular)
   Genes: CDPW8_0725
   KEGG R00103

8. ATP:nicotinamide-nucleotide adenylyltransferase, EC 2.7.7.1, 2.7.7.18
   H(+) + ATP + beta-nicotinamide D-ribonucleotide ⇌ diphosphate(3-) + NAD(+)  (intracellular)
   Genes: CDPW8_1768
   KEGG R00137

9. ATP:NAD+ 2'-phosphotransferase, EC 2.7.1.23
   H(+) + NADP(+) + ADP ⇌ ATP + NAD(+)  (intracellular)
   Genes: CDPW8_1160 or MetaCyc_GHZP_1182_MONOMER
   KEGG R00104

10. NADPH:NAD+ oxidoreductase, EC 1.6.1.1, 1.6.1.2
   NADPH + NAD(+) ⇌ NADH(2-) + NADP(+)  (intracellular)
   Genes: CDPW8_1160
   KEGG R00112

11. 6-hydroxy-3-succinoylpyridine hydrolase, EC 1.14.13.163, 3.7.1.-
   2 H(+) + 2 NADH(2-) + dioxygen + 4-(6-hydroxypyridin-3-yl)-4-oxobutanoate ⇌ 4-oxobutanoate + H2O + 2 NAD(+) + pyridine-2,5-diol  (intracellular)
   KEGG R09472

12. 2,5-dihydroxypyridine:oxygen 5,6-oxidoreductase, EC 1.13.11.9
   H(+) + N-formylmaleamate ⇌ dioxygen + pyridine-2,5-diol  (intracellular)
   KEGG R09125

13. 4-methylaminobutyrate oxidase (demethylating), EC 1.5.3.19
   H2O + dioxygen + 4-(methylamino)butyrate ⇌ 4-aminobutanoate + hydrogen peroxide + formaldehyde  (intracellular)
   KEGG R10102

14. 4-methylaminobutanoate methylamidohydrolase, EC 1.5.3.21
   H2O + dioxygen + 4-(methylamino)butyrate ⇌ 4-oxobutanoate + hydrogen peroxide + methylammonium  (intracellular)
   KEGG R10101

15. 2,6-dihydroxypyridine,NADH:oxygen oxidoreductase (3-hydroxylating), EC 1.14.13.10
   H(+) + H2O + 6,3-dihydroxy-2-pyridinone + NAD(+) ⇌ H(+) + NADH(2-) + pyridine-2,6-diol + dioxygen  (intracellular)
   KEGG R04130

16. 2,6-dihydroxypseudooxynicotinehydrolase, EC 3.7.1.-, 3.7.1.19
   H2O + 2,6-dihydroxypseudooxynicotine ⇌ H(+) + pyridine-2,6-diol + 4-(methylamino)butyrate  (intracellular)
   KEGG R07515

17. (R)-6-hydroxynicotine:oxygen oxidoreductase, EC 1.5.3.6
   H2O + (R)-6-hydroxynicotinium + dioxygen ⇌ 6-hydroxypseudooxynicotine + hydrogen peroxide  (intracellular)
   KEGG R07170

18. 6-hydroxypseudooxynicotinemonooxygenase, EC 1.14.18.-, 1.5.99.14
   AH2 + 2,6-dihydroxypseudooxynicotine ⇌ 6-hydroxypseudooxynicotine + H2O + an oxidized electron acceptor  (intracellular)
   KEGG R07514

19. (S)-6-Hydroxynicotine:oxygen oxidoreductase, EC 1.5.3.5
   (S)-6-hydroxynicotinium(1+) + H2O + dioxygen ⇌ 6-hydroxypseudooxynicotine + hydrogen peroxide  (intracellular)
   KEGG R03202

20. L-aspartate:oxygen oxidoreductase, EC 1.4.3.16
   H(+) + hydrogen peroxide + Iminoaspartate ⇌ dioxygen + L-aspartate(1-)  (intracellular)
   Genes: MetaCyc_GHZP_378_MONOMER
   KEGG R00481

21. NAD nucleosidase, mitochondrial, EC 3.2.2.5, 3.2.2.6, 3.5.1.-
   H2O + NAD(+) ⇌ H(+) + nicotinamide + ADP-D-ribose  (intracellular)
   KEGG R00102

22. Nicotinamide amidohydrolase, EC 3.5.1.19
   H2O + nicotinamide ⇌ NH4(+) + nicotinate  (intracellular)
   Genes: CDPW8_1812 or MetaCyc_GHZP_2262_MONOMER
   KEGG R01268

23. Nicotinate D-ribonucleoside:orthophosphate ribosyltransferase, EC 2.4.2.1
   H(+) + nicotinate + alpha-D-ribose 1-phosphate(2-) ⇌ beta-D-ribosylnicotinate + phosphate  (intracellular)
   Genes: CDPW8_0286
   KEGG R02295

24. Nicotinate D-ribonucleotide:diphosphate phosphoribosyltransferase, EC 2.4.2.11
   H(+) + nicotinate + 5-phosphoribosyl diphosphate ⇌ diphosphate(3-) + nicotinate beta-D-ribonucleotide  (intracellular)
   Genes: CDPW8_1830 or MetaCyc_GHZP_1867_MONOMER
   KEGG R01724

25. Nicotinate-nucleotide:pyrophosphate phosphoribosyltransferase (carboxylating), EC 2.4.2.19
   2 H(+) + 5-phosphoribosyl diphosphate + quinolinate(2-) ⇌ diphosphate(3-) + CO(2) + nicotinate beta-D-ribonucleotide  (intracellular)
   KEGG R03348

26. Nicotinamide-D-ribonucleotide amidohydrolase, EC 3.5.1.42
   H2O + beta-nicotinamide D-ribonucleotide ⇌ NH4(+) + nicotinate beta-D-ribonucleotide  (intracellular)
   KEGG R02322

27. N-ribosylnicotinamide ribohydrolase, EC 3.2.2.1, 3.2.2.3
   H(+) + nicotinamide + beta-D-ribose ⇌ beta-nicotinamide D-riboside + H2O  (intracellular)
   Genes: CDPW8_1748
   KEGG R01273

28. N-Ribosylnicotinamide:orthophosphate ribosyltransferase, EC 2.4.2.1
   H(+) + nicotinamide + alpha-D-ribose 1-phosphate(2-) ⇌ beta-nicotinamide D-riboside + phosphate  (intracellular)
   Genes: CDPW8_0286
   KEGG R02294

29. Nicotinamide D-ribonucleotide phosphoribohydrolase, EC 3.2.2.14
   H2O + beta-nicotinamide D-ribonucleotide ⇌ H(+) + nicotinamide + D-ribose 5-phosphate  (intracellular)
   KEGG R01270

30. 3,3'-bipyridine-2,2',5,5',6,6'-hexol:NADP+ 11-oxidoreductase, EC 1.1.1.328
   3 H(+) + NADPH + Blue pigment ⇌ H(+) + NADP(+) + nicotine blue leuco form  (intracellular)
   Genes: MetaCyc_GHZP_2276_MONOMER
   KEGG R10132

31. N-formylmaleamic acid amidohydrolase, EC 3.5.1.106
   H2O + N-formylmaleamate ⇌ H(+) + formate + maleamate  (intracellular)
   KEGG R09126

32. glycerone phosphate:iminosuccinate alkyltransferase (cyclizing), EC 2.5.1.72
   Iminoaspartate + glycerone phosphate ⇌ 2 H2O + quinolinate(2-) + phosphate  (intracellular)
   KEGG R04292